Pyruvate metabolism in Pseudoflavonifractor capillosus strain ATCC 29799
Subsystem of AGORA 1.03 Pseudoflavonifractor capillosus strain ATCC 29799, a genome-scale metabolic model of Pseudoflavonifractor capillosus strain ATCC 29799. It holds 12 reactions and 21 genes.

1. aldehyde dehydrogenase (aminoacetaldehyde, nad[c])
   Aminoacetaldehyde + H2O + NAD+ <-> Glycine + 2 H+ + NADH  (cytosol)
   Genes: 411467.6.peg.2665 or 411467.6.peg.437

2. acetaldehyde dehydrogenase (acetylating), EC 1.2.1.10
   acetaldehyde + CoA + NAD+ <-> Acetyl-CoA + H+ + NADH  (cytosol)
   Genes: 411467.6.peg.1761 or 411467.6.peg.2380 or 411467.6.peg.72

3. Acetyl-CoA:carbon-dioxide ligase (ADP-forming)
   Acetyl-CoA + Carboxybiotin-carboxyl-carrier protein -> Holocarboxylase (biotin covalent bound to Lys residue of apoC) + Malonyl-CoA  (cytosol)
   Genes: 411467.6.peg.3267 and 411467.6.peg.3268

4. Pyruvate-flavodoxin oxidoreductase (EC 1.2.7.-)
   Acetyl-CoA + CO2 + Reduced ferredoxin <-> CoA + Oxidized ferredoxin + H+ + pyruvate  (cytosol)
   Genes: 411467.6.peg.458

5. pyruvate formate lyase, EC 2.3.1.54
   CoA + pyruvate -> Acetyl-CoA + Formate  (cytosol)
   Genes: (411467.6.peg.3221 and 411467.6.peg.3222 and 411467.6.peg.3223) or (411467.6.peg.748 and 411467.6.peg.749)

6. phosphotransacetylase, EC 2.3.1.8
   Acetyl-CoA + phosphate <-> Acetyl phosphate + CoA  (cytosol)
   Genes: 411467.6.peg.360

7. acetate kinase, EC 2.7.2.1, 2.7.2.15
   acetate + ATP <-> Acetyl phosphate + ADP  (cytosol)
   Genes: 411467.6.peg.1661

8. alcohol dehydrogenase (glycerol), EC 1.1.1.21, 1.1.1.72
   D-Glyceraldehyde + H+ + NADH <-> Glycerol + NAD+  (cytosol)
   Genes: 411467.6.peg.1224 or 411467.6.peg.1761 or 411467.6.peg.2380 or 411467.6.peg.72

9. alcohol dehydrogenase (butanol), EC 1.1.1, 1.1.1.-
   butanol + NAD+ <-> Butanal + H+ + NADH  (cytosol)
   Genes: 411467.6.peg.3029

10. Malic Enzyme (NADP), EC 1.1.1.40
   (S)-malate(2-) + NADP+ -> CO2 + NADPH + pyruvate  (cytosol)
   Genes: 411467.6.peg.1904

11. Methylglyoxal Synthase, EC 4.2.3.3
   Dihydroxyacetone phosphate -> methylglyoxal + phosphate  (cytosol)
   Genes: 411467.6.peg.209 or 411467.6.peg.318

12. Lactoylglutathione Lyase, EC 4.4.1.5
   Reduced glutathione + methylglyoxal -> (R)-S-lactoylglutathionate(1-)  (cytosol)
   Genes: 411467.6.peg.3313

Genes: 411467.6.peg.2665, 411467.6.peg.437, 411467.6.peg.1761, 411467.6.peg.2380, 411467.6.peg.72, 411467.6.peg.3267, 411467.6.peg.3268, 411467.6.peg.1661, 411467.6.peg.1224, 411467.6.peg.3029, 411467.6.peg.3313, 411467.6.peg.1904, 411467.6.peg.209, 411467.6.peg.318, 411467.6.peg.3221, 411467.6.peg.3222, 411467.6.peg.3223, 411467.6.peg.748, 411467.6.peg.749, 411467.6.peg.458, 411467.6.peg.360